KBase model GCF_000517605.1: Transport
Organism: Rhizobium leguminosarum bv. trifolii WSM1689
56 reactions and 126 genes.
The model file names no subsystems; reactions are grouped by the subsystem or pathway that their identifiers have in BiGG, VMH, KEGG or MetaCyc, so a group may be only a fragment of its pathway.

1. Transport of dicarboxylates, extracellular (rxn05561_c0), EC 2.A.56.-.-
   H+ [extracellular space] + Fumarate [extracellular space] <=> H+ [cytosol] + Fumarate [cytosol]
   Genes: (RLEG3_RS19795 and RLEG3_RS24245 and RLEG3_RS08060 and RLEG3_RS24530) or RLEG3_RS14905

2. Transport of succinate, extracellular (rxn05654_c0), EC 2.A.56.-.-
   Succinate [extracellular space] + H+ [extracellular space] <=> Succinate [cytosol] + H+ [cytosol]
   Genes: (RLEG3_RS19795 and RLEG3_RS08060 and RLEG3_RS24530 and RLEG3_RS24245) or RLEG3_RS14905

3. L-methionine R-oxide transport via ABC system (rxn05614_c0)
   H2O [cytosol] + ATP [cytosol] + L-methionine R-oxide [extracellular space] => ADP [cytosol] + Phosphate [cytosol] + H+ [cytosol] + L-methionine R-oxide [cytosol]
   Genes: RLEG3_RS32565 and RLEG3_RS32550

4. Lead (Pb+2) ABC transporter (rxn10344_c0)
   H2O [cytosol] + ATP [cytosol] + Pb [cytosol] => ADP [cytosol] + Phosphate [cytosol] + H+ [cytosol] + Pb [extracellular space]
   Genes: RLEG3_RS19280 and RLEG3_RS28050

5. oligopeptide-transporting ATPase (rxn05542_c0), EC 3.6.3.23, 3.A.1.5.-
   H2O [cytosol] + ATP [cytosol] + L-alanylglycine [extracellular space] => ADP [cytosol] + Phosphate [cytosol] + H+ [cytosol] + L-alanylglycine [cytosol]
   Genes: (RLEG3_RS28785 and RLEG3_RS32285 and RLEG3_RS15515 and RLEG3_RS30705 and RLEG3_RS23600 and RLEG3_RS32765 and RLEG3_RS28705) or (RLEG3_RS32775 and RLEG3_RS15505 and RLEG3_RS22570) or (RLEG3_RS23905 and RLEG3_RS20065 and RLEG3_RS32770 and RLEG3_RS15510 and RLEG3_RS29250 and RLEG3_RS23860 and RLEG3_RS32290 and RLEG3_RS30710 and RLEG3_RS23595 and RLEG3_RS28210 and RLEG3_RS27115 and RLEG3_RS25650 and RLEG3_RS16825) or (RLEG3_RS32305 and RLEG3_RS27345 and RLEG3_RS21070 and RLEG3_RS23580 and RLEG3_RS09540 and RLEG3_RS22780 and RLEG3_RS25665 and RLEG3_RS01995 and RLEG3_RS27155 and RLEG3_RS27125 and RLEG3_RS31880) or (RLEG3_RS15495 and RLEG3_RS32785 and RLEG3_RS28800 and RLEG3_RS29265)

6. Dipeptide transport via ABC system (ala-thr) (rxn05545_c0), EC 3.A.1.5.-
   H2O [cytosol] + ATP [cytosol] + ala-L-Thr-L [extracellular space] => ADP [cytosol] + Phosphate [cytosol] + H+ [cytosol] + ala-L-Thr-L [cytosol]
   Genes: (RLEG3_RS28785 and RLEG3_RS32285 and RLEG3_RS15515 and RLEG3_RS30705 and RLEG3_RS23600 and RLEG3_RS32765 and RLEG3_RS28705) or (RLEG3_RS32775 and RLEG3_RS15505 and RLEG3_RS22570) or (RLEG3_RS23905 and RLEG3_RS20065 and RLEG3_RS32770 and RLEG3_RS15510 and RLEG3_RS23860 and RLEG3_RS29250 and RLEG3_RS32290 and RLEG3_RS30710 and RLEG3_RS23595 and RLEG3_RS28210 and RLEG3_RS27115 and RLEG3_RS25650 and RLEG3_RS16825) or (RLEG3_RS32305 and RLEG3_RS27345 and RLEG3_RS21070 and RLEG3_RS23580 and RLEG3_RS09540 and RLEG3_RS22780 and RLEG3_RS25665 and RLEG3_RS01995 and RLEG3_RS27155 and RLEG3_RS27125 and RLEG3_RS31880) or (RLEG3_RS15495 and RLEG3_RS32785 and RLEG3_RS28800 and RLEG3_RS29265)

7. phosphate ABC transporter permease protein (rxn11268_c0)
   PPi [cytosol] + H+ [cytosol] => PPi [extracellular space] + H+ [extracellular space]
   Genes: (RLEG3_RS02540 and RLEG3_RS31670) or RLEG3_RS02375

8. Dipeptide transport via ABC system (ala-glu) (rxn05541_c0), EC 3.A.1.5.-
   H2O [cytosol] + ATP [cytosol] + ala-L-glu-L [extracellular space] => ADP [cytosol] + Phosphate [cytosol] + H+ [cytosol] + ala-L-glu-L [cytosol]
   Genes: (RLEG3_RS28785 and RLEG3_RS32285 and RLEG3_RS15515 and RLEG3_RS30705 and RLEG3_RS23600 and RLEG3_RS32765 and RLEG3_RS28705) or (RLEG3_RS32775 and RLEG3_RS15505 and RLEG3_RS22570) or (RLEG3_RS23905 and RLEG3_RS20065 and RLEG3_RS32770 and RLEG3_RS15510 and RLEG3_RS23860 and RLEG3_RS29250 and RLEG3_RS32290 and RLEG3_RS30710 and RLEG3_RS23595 and RLEG3_RS28210 and RLEG3_RS27115 and RLEG3_RS25650 and RLEG3_RS16825) or (RLEG3_RS32305 and RLEG3_RS27345 and RLEG3_RS21070 and RLEG3_RS23580 and RLEG3_RS09540 and RLEG3_RS22780 and RLEG3_RS25665 and RLEG3_RS01995 and RLEG3_RS27155 and RLEG3_RS27125 and RLEG3_RS31880) or (RLEG3_RS15495 and RLEG3_RS32785 and RLEG3_RS28800 and RLEG3_RS29265)

9. salicin transport via PEP:Pyr PTS (rxn05647_c0)
   Phosphoenolpyruvate [cytosol] + Salicin [extracellular space] <=> Pyruvate [cytosol] + Salicin-6P [cytosol]
   Genes: RLEG3_RS12435

10. ATP phosphohydrolase (disaccharide-importing) (rxn05598_c0), EC 3.6.3.18
   H2O [cytosol] + ATP [cytosol] + LACT [extracellular space] => ADP [cytosol] + Phosphate [cytosol] + H+ [cytosol] + LACT [cytosol]
   Genes: RLEG3_RS30810 and RLEG3_RS30815 and RLEG3_RS30805

11. oligopeptide-transporting ATPase (rxn05539_c0), EC 3.6.3.23, 3.A.1.5.-
   H2O [cytosol] + ATP [cytosol] + Cys-Gly [extracellular space] => ADP [cytosol] + Phosphate [cytosol] + H+ [cytosol] + Cys-Gly [cytosol]
   Genes: (RLEG3_RS28785 and RLEG3_RS32285 and RLEG3_RS15515 and RLEG3_RS30705 and RLEG3_RS23600 and RLEG3_RS32765 and RLEG3_RS28705) or (RLEG3_RS32775 and RLEG3_RS15505 and RLEG3_RS22570) or (RLEG3_RS23905 and RLEG3_RS20065 and RLEG3_RS32770 and RLEG3_RS15510 and RLEG3_RS23860 and RLEG3_RS29250 and RLEG3_RS32290 and RLEG3_RS30710 and RLEG3_RS23595 and RLEG3_RS28210 and RLEG3_RS27115 and RLEG3_RS25650 and RLEG3_RS16825) or (RLEG3_RS32305 and RLEG3_RS27345 and RLEG3_RS21070 and RLEG3_RS23580 and RLEG3_RS09540 and RLEG3_RS22780 and RLEG3_RS25665 and RLEG3_RS01995 and RLEG3_RS27155 and RLEG3_RS27125 and RLEG3_RS31880) or (RLEG3_RS15495 and RLEG3_RS32785 and RLEG3_RS28800 and RLEG3_RS29265)

12. Ammonia transport via diffusion (rxn05466_c0)
   NH3 [extracellular space] <=> NH3 [cytosol]
   Genes: RLEG3_RS20620

13. hexanesulfonate transport via ABC system (rxn05585_c0)
   H2O [cytosol] + ATP [cytosol] + hexanesulfonate [extracellular space] => ADP [cytosol] + Phosphate [cytosol] + H+ [cytosol] + hexanesulfonate [cytosol]
   Genes: RLEG3_RS11745 and RLEG3_RS31390 and RLEG3_RS11730 and RLEG3_RS31385 and RLEG3_RS11735

14. oligopeptide-transporting ATPase (rxn05535_c0), EC 3.6.3.23, 3.A.1.5.-
   H2O [cytosol] + ATP [cytosol] + Gly-Met [extracellular space] => ADP [cytosol] + Phosphate [cytosol] + H+ [cytosol] + Gly-Met [cytosol]
   Genes: (RLEG3_RS32285 and RLEG3_RS28785 and RLEG3_RS15515 and RLEG3_RS30705 and RLEG3_RS23600 and RLEG3_RS32765 and RLEG3_RS28705) or (RLEG3_RS32775 and RLEG3_RS15505 and RLEG3_RS22570) or (RLEG3_RS23905 and RLEG3_RS20065 and RLEG3_RS32770 and RLEG3_RS15510 and RLEG3_RS29250 and RLEG3_RS23860 and RLEG3_RS32290 and RLEG3_RS30710 and RLEG3_RS23595 and RLEG3_RS28210 and RLEG3_RS27115 and RLEG3_RS25650 and RLEG3_RS16825) or (RLEG3_RS32305 and RLEG3_RS27345 and RLEG3_RS21070 and RLEG3_RS23580 and RLEG3_RS09540 and RLEG3_RS22780 and RLEG3_RS25665 and RLEG3_RS01995 and RLEG3_RS27155 and RLEG3_RS27125 and RLEG3_RS31880) or (RLEG3_RS15495 and RLEG3_RS32785 and RLEG3_RS28800 and RLEG3_RS29265)

15. cytochrome oxidase bo3 (ubiquinol-8: 2.5 protons) (rxn10113_c0)
   0.5 O2 [cytosol] + 2.5 H+ [cytosol] + Ubiquinol-8 [cytosol] => H2O [cytosol] + 2.5 H+ [extracellular space] + Ubiquinone-8 [cytosol]
   Genes: RLEG3_RS28160 or RLEG3_RS28150 or RLEG3_RS28145 or RLEG3_RS28155 or (RLEG3_RS32670 and RLEG3_RS32675) or RLEG3_RS20210 or (RLEG3_RS15205 and RLEG3_RS15210) or (RLEG3_RS32685 and RLEG3_RS32680)

16. oligopeptide-transporting ATPase (rxn05533_c0), EC 3.6.3.23, 3.A.1.5.-
   H2O [cytosol] + ATP [cytosol] + ala-L-asp-L [extracellular space] => ADP [cytosol] + Phosphate [cytosol] + H+ [cytosol] + ala-L-asp-L [cytosol]
   Genes: (RLEG3_RS28785 and RLEG3_RS32285 and RLEG3_RS15515 and RLEG3_RS30705 and RLEG3_RS23600 and RLEG3_RS32765 and RLEG3_RS28705) or (RLEG3_RS32775 and RLEG3_RS15505 and RLEG3_RS22570) or (RLEG3_RS23905 and RLEG3_RS20065 and RLEG3_RS32770 and RLEG3_RS15510 and RLEG3_RS29250 and RLEG3_RS23860 and RLEG3_RS32290 and RLEG3_RS30710 and RLEG3_RS23595 and RLEG3_RS28210 and RLEG3_RS27115 and RLEG3_RS25650 and RLEG3_RS16825) or (RLEG3_RS32305 and RLEG3_RS27345 and RLEG3_RS21070 and RLEG3_RS23580 and RLEG3_RS09540 and RLEG3_RS22780 and RLEG3_RS25665 and RLEG3_RS01995 and RLEG3_RS27155 and RLEG3_RS27125 and RLEG3_RS31880) or (RLEG3_RS15495 and RLEG3_RS32785 and RLEG3_RS28800 and RLEG3_RS29265)

17. Gly-Phe ABC transporters (rxn12850_c0), EC 3.A.1.5.-
   H2O [cytosol] + ATP [cytosol] + Gly-Phe [extracellular space] => ADP [cytosol] + Phosphate [cytosol] + H+ [cytosol] + Gly-Phe [cytosol]
   Genes: (RLEG3_RS28785 and RLEG3_RS32285 and RLEG3_RS15515 and RLEG3_RS30705 and RLEG3_RS23600 and RLEG3_RS32765 and RLEG3_RS28705) or (RLEG3_RS32775 and RLEG3_RS15505 and RLEG3_RS22570) or (RLEG3_RS23905 and RLEG3_RS20065 and RLEG3_RS32770 and RLEG3_RS15510 and RLEG3_RS23860 and RLEG3_RS29250 and RLEG3_RS32290 and RLEG3_RS30710 and RLEG3_RS23595 and RLEG3_RS28210 and RLEG3_RS27115 and RLEG3_RS25650 and RLEG3_RS16825) or (RLEG3_RS32305 and RLEG3_RS27345 and RLEG3_RS21070 and RLEG3_RS23580 and RLEG3_RS09540 and RLEG3_RS22780 and RLEG3_RS25665 and RLEG3_RS01995 and RLEG3_RS27155 and RLEG3_RS27125 and RLEG3_RS31880) or (RLEG3_RS15495 and RLEG3_RS32785 and RLEG3_RS28800 and RLEG3_RS29265)

18. ferrichrome transport via ABC system (rxn05188_c0)
   H2O [cytosol] + ATP [cytosol] + Ferrichrome [extracellular space] => ADP [cytosol] + Phosphate [cytosol] + H+ [cytosol] + Ferrichrome [cytosol]
   Genes: RLEG3_RS31800 and RLEG3_RS26890 and RLEG3_RS26900 and RLEG3_RS17035 and RLEG3_RS31795 and RLEG3_RS31790 and RLEG3_RS26895

19. Gly-Cys ABC transporters (rxn12848_c0), EC 3.A.1.5.-
   H2O [cytosol] + ATP [cytosol] + Gly-Cys [extracellular space] => ADP [cytosol] + Phosphate [cytosol] + H+ [cytosol] + Gly-Cys [cytosol]
   Genes: (RLEG3_RS32285 and RLEG3_RS28785 and RLEG3_RS15515 and RLEG3_RS30705 and RLEG3_RS23600 and RLEG3_RS32765 and RLEG3_RS28705) or (RLEG3_RS22570 and RLEG3_RS32775 and RLEG3_RS15505) or (RLEG3_RS23905 and RLEG3_RS20065 and RLEG3_RS32770 and RLEG3_RS15510 and RLEG3_RS29250 and RLEG3_RS23860 and RLEG3_RS32290 and RLEG3_RS30710 and RLEG3_RS23595 and RLEG3_RS28210 and RLEG3_RS27115 and RLEG3_RS25650 and RLEG3_RS16825) or (RLEG3_RS32305 and RLEG3_RS27345 and RLEG3_RS21070 and RLEG3_RS23580 and RLEG3_RS09540 and RLEG3_RS22780 and RLEG3_RS25665 and RLEG3_RS01995 and RLEG3_RS27155 and RLEG3_RS27125 and RLEG3_RS31880) or (RLEG3_RS15495 and RLEG3_RS32785 and RLEG3_RS28800 and RLEG3_RS29265)

20. oligopeptide-transporting ATPase (rxn05547_c0), EC 3.6.3.23, 3.A.1.5.-
   H2O [cytosol] + ATP [cytosol] + Gly-Gln [extracellular space] => ADP [cytosol] + Phosphate [cytosol] + H+ [cytosol] + Gly-Gln [cytosol]
   Genes: (RLEG3_RS28785 and RLEG3_RS32285 and RLEG3_RS15515 and RLEG3_RS30705 and RLEG3_RS23600 and RLEG3_RS32765 and RLEG3_RS28705) or (RLEG3_RS32775 and RLEG3_RS15505 and RLEG3_RS22570) or (RLEG3_RS23905 and RLEG3_RS20065 and RLEG3_RS32770 and RLEG3_RS15510 and RLEG3_RS29250 and RLEG3_RS23860 and RLEG3_RS32290 and RLEG3_RS30710 and RLEG3_RS23595 and RLEG3_RS28210 and RLEG3_RS27115 and RLEG3_RS25650 and RLEG3_RS16825) or (RLEG3_RS32305 and RLEG3_RS27345 and RLEG3_RS21070 and RLEG3_RS23580 and RLEG3_RS09540 and RLEG3_RS22780 and RLEG3_RS25665 and RLEG3_RS01995 and RLEG3_RS27155 and RLEG3_RS27125 and RLEG3_RS31880) or (RLEG3_RS15495 and RLEG3_RS32785 and RLEG3_RS28800 and RLEG3_RS29265)

21. iron (III) dicitrate transport via ABC system (rxn05557_c0)
   H2O [cytosol] + ATP [cytosol] + 2 Citrate [extracellular space] + fe3 [extracellular space] => ADP [cytosol] + Phosphate [cytosol] + H+ [cytosol] + 2 Citrate [cytosol] + fe3 [cytosol]
   Genes: RLEG3_RS11465 or RLEG3_RS11470

22. monosaccharide-transporting ATPase (rxn05549_c0), EC 3.6.3.17
   H2O [cytosol] + ATP [cytosol] + Thyminose [extracellular space] => ADP [cytosol] + Phosphate [cytosol] + H+ [cytosol] + Thyminose [cytosol]
   Genes: RLEG3_RS23635 and RLEG3_RS25590 and RLEG3_RS24175 and RLEG3_RS23640 and RLEG3_RS21085 and RLEG3_RS01295 and RLEG3_RS26215 and RLEG3_RS11495 and RLEG3_RS24170 and RLEG3_RS23630 and RLEG3_RS31415 and RLEG3_RS21080 and RLEG3_RS31315 and RLEG3_RS02825 and RLEG3_RS17040 and RLEG3_RS31410 and RLEG3_RS31615 and RLEG3_RS11505 and RLEG3_RS19125 and RLEG3_RS24185 and RLEG3_RS01290 and RLEG3_RS25595

23. Inorganic phosphate transporter (rxn05312_c0), EC 2.A.20.-.-
   Phosphate [cytosol] + H+ [cytosol] => Phosphate [extracellular space] + H+ [extracellular space]
   Genes: (RLEG3_RS02540 and RLEG3_RS31670) or RLEG3_RS02375

24. ZN2t4 (rxn05315_c0)
   Zn2+ [cytosol] + H+ [extracellular space] + K+ [extracellular space] <=> Zn2+ [extracellular space] + H+ [cytosol] + K+ [cytosol]
   Genes: RLEG3_RS05195

25. Gly-Try ABC transporters (rxn12851_c0), EC 3.A.1.5.-
   H2O [cytosol] + ATP [cytosol] + Gly-Tyr [extracellular space] => ADP [cytosol] + Phosphate [cytosol] + H+ [cytosol] + Gly-Tyr [cytosol]
   Genes: (RLEG3_RS28785 and RLEG3_RS32285 and RLEG3_RS15515 and RLEG3_RS30705 and RLEG3_RS23600 and RLEG3_RS32765 and RLEG3_RS28705) or (RLEG3_RS22570 and RLEG3_RS32775 and RLEG3_RS15505) or (RLEG3_RS23905 and RLEG3_RS20065 and RLEG3_RS32770 and RLEG3_RS15510 and RLEG3_RS23860 and RLEG3_RS29250 and RLEG3_RS32290 and RLEG3_RS30710 and RLEG3_RS23595 and RLEG3_RS28210 and RLEG3_RS27115 and RLEG3_RS25650 and RLEG3_RS16825) or (RLEG3_RS32305 and RLEG3_RS27345 and RLEG3_RS21070 and RLEG3_RS23580 and RLEG3_RS09540 and RLEG3_RS22780 and RLEG3_RS25665 and RLEG3_RS01995 and RLEG3_RS27155 and RLEG3_RS27125 and RLEG3_RS31880) or (RLEG3_RS15495 and RLEG3_RS32785 and RLEG3_RS28800 and RLEG3_RS29265)

26. Proton sodium antiport (rxn05209_c0)
   H+ [cytosol] + Na+ [extracellular space] <=> H+ [extracellular space] + Na+ [cytosol]
   Genes: RLEG3_RS29900 or (RLEG3_RS16760 and RLEG3_RS18050) or (RLEG3_RS18050 and RLEG3_RS16760)

27. cobalt transport in/out via permease (no H+) (rxn10474_c0)
   Co2+ [cytosol] <=> Co2+ [extracellular space]
   Genes: RLEG3_RS02900 and RLEG3_RS25320 and RLEG3_RS03130 and RLEG3_RS09865

28. L-methionine S-oxide transport via ABC system (rxn05613_c0)
   H2O [cytosol] + ATP [cytosol] + L-Methionine S-oxide [extracellular space] => ADP [cytosol] + Phosphate [cytosol] + H+ [cytosol] + L-Methionine S-oxide [cytosol]
   Genes: RLEG3_RS32565 and RLEG3_RS32550

29. chlorideion transport out via diffusion (rxn10473_c0)
   Cl- [cytosol] <=> Cl- [extracellular space]
   Genes: RLEG3_RS12100 and RLEG3_RS29910

30. oligopeptide-transporting ATPase (rxn05544_c0), EC 3.6.3.23, 3.A.1.5.-
   H2O [cytosol] + ATP [cytosol] + Ala-Leu [extracellular space] => ADP [cytosol] + Phosphate [cytosol] + H+ [cytosol] + Ala-Leu [cytosol]
   Genes: (RLEG3_RS32285 and RLEG3_RS28785 and RLEG3_RS15515 and RLEG3_RS30705 and RLEG3_RS23600 and RLEG3_RS32765 and RLEG3_RS28705) or (RLEG3_RS32775 and RLEG3_RS15505 and RLEG3_RS22570) or (RLEG3_RS23905 and RLEG3_RS20065 and RLEG3_RS32770 and RLEG3_RS15510 and RLEG3_RS29250 and RLEG3_RS23860 and RLEG3_RS32290 and RLEG3_RS30710 and RLEG3_RS23595 and RLEG3_RS28210 and RLEG3_RS27115 and RLEG3_RS25650 and RLEG3_RS16825) or (RLEG3_RS32305 and RLEG3_RS27345 and RLEG3_RS21070 and RLEG3_RS23580 and RLEG3_RS09540 and RLEG3_RS22780 and RLEG3_RS25665 and RLEG3_RS01995 and RLEG3_RS27155 and RLEG3_RS27125 and RLEG3_RS31880) or (RLEG3_RS15495 and RLEG3_RS32785 and RLEG3_RS28800 and RLEG3_RS29265)

31. cadminum transport out via antiport (rxn05517_c0)
   H+ [extracellular space] + K+ [extracellular space] + Cd2+ [cytosol] <=> H+ [cytosol] + K+ [cytosol] + Cd2+ [extracellular space]
   Genes: RLEG3_RS05195

32. cysteate transport via ABC system (rxn05599_c0)
   H2O [cytosol] + ATP [cytosol] + L-Cysteate [extracellular space] => ADP [cytosol] + Phosphate [cytosol] + H+ [cytosol] + L-Cysteate [cytosol]
   Genes: RLEG3_RS11745 and RLEG3_RS31390 and RLEG3_RS11730 and RLEG3_RS31385 and RLEG3_RS11735

33. oligopeptide-transporting ATPase (rxn05537_c0), EC 3.6.3.23
   H2O [cytosol] + ATP [cytosol] + gly-asp-L [extracellular space] => ADP [cytosol] + Phosphate [cytosol] + H+ [cytosol] + gly-asp-L [cytosol]
   Genes: (RLEG3_RS32285 and RLEG3_RS28785 and RLEG3_RS15515 and RLEG3_RS30705 and RLEG3_RS23600 and RLEG3_RS32765 and RLEG3_RS28705) or (RLEG3_RS32775 and RLEG3_RS15505 and RLEG3_RS22570) or (RLEG3_RS23905 and RLEG3_RS20065 and RLEG3_RS32770 and RLEG3_RS15510 and RLEG3_RS23860 and RLEG3_RS29250 and RLEG3_RS32290 and RLEG3_RS30710 and RLEG3_RS23595 and RLEG3_RS28210 and RLEG3_RS27115 and RLEG3_RS25650 and RLEG3_RS16825) or (RLEG3_RS32305 and RLEG3_RS27345 and RLEG3_RS21070 and RLEG3_RS23580 and RLEG3_RS09540 and RLEG3_RS22780 and RLEG3_RS25665 and RLEG3_RS01995 and RLEG3_RS27155 and RLEG3_RS27125 and RLEG3_RS31880) or (RLEG3_RS15495 and RLEG3_RS32785 and RLEG3_RS28800 and RLEG3_RS29265)

34. Fe(III)dicitrate-ABC transport (rxn05189_c0), EC 3.6.3.34, 7.2.2.r
   H2O [cytosol] + ATP [cytosol] + Fe(III)dicitrate [extracellular space] => ADP [cytosol] + Phosphate [cytosol] + H+ [cytosol] + Fe(III)dicitrate [cytosol]
   Genes: RLEG3_RS11465

35. nitrate transport in via proton symport (rxn05627_c0)
   H+ [extracellular space] + Nitrate [extracellular space] <=> H+ [cytosol] + Nitrate [cytosol]
   Genes: RLEG3_RS28095 and RLEG3_RS08040

36. MOPS transport via ABC system (rxn05620_c0)
   H2O [cytosol] + ATP [cytosol] + MOPS [extracellular space] => ADP [cytosol] + Phosphate [cytosol] + H+ [cytosol] + MOPS [cytosol]
   Genes: RLEG3_RS11745 and RLEG3_RS31390 and RLEG3_RS11730 and RLEG3_RS31385 and RLEG3_RS11735

37. Dipeptide transport via ABC system (gly-pro-L) (rxn05538_c0), EC 3.A.1.5.-
   H2O [cytosol] + ATP [cytosol] + gly-pro-L [extracellular space] => ADP [cytosol] + Phosphate [cytosol] + H+ [cytosol] + gly-pro-L [cytosol]
   Genes: (RLEG3_RS28785 and RLEG3_RS32285 and RLEG3_RS15515 and RLEG3_RS30705 and RLEG3_RS23600 and RLEG3_RS32765 and RLEG3_RS28705) or (RLEG3_RS22570 and RLEG3_RS32775 and RLEG3_RS15505) or (RLEG3_RS23905 and RLEG3_RS20065 and RLEG3_RS32770 and RLEG3_RS15510 and RLEG3_RS23860 and RLEG3_RS29250 and RLEG3_RS32290 and RLEG3_RS30710 and RLEG3_RS23595 and RLEG3_RS28210 and RLEG3_RS27115 and RLEG3_RS25650 and RLEG3_RS16825) or (RLEG3_RS32305 and RLEG3_RS27345 and RLEG3_RS21070 and RLEG3_RS23580 and RLEG3_RS09540 and RLEG3_RS22780 and RLEG3_RS25665 and RLEG3_RS01995 and RLEG3_RS27155 and RLEG3_RS27125 and RLEG3_RS31880) or (RLEG3_RS15495 and RLEG3_RS32785 and RLEG3_RS28800 and RLEG3_RS29265)

38. sulfate transport in via proton symport (rxn05651_c0), EC 2.A.53.-.-
   Sulfate [extracellular space] + H+ [extracellular space] <=> Sulfate [cytosol] + H+ [cytosol]
   Genes: RLEG3_RS12570

39. cytochrome-c oxidase (H+/e- = 2) (rxn10043_c0), EC 1.9.3.1
   0.5 O2 [cytosol] + 6 H+ [cytosol] + 2 Cytochrome c2+ [cytosol] <=> H2O [cytosol] + 4 H+ [extracellular space] + 2 Cytochrome c3+ [cytosol]
   Genes: RLEG3_RS03395 and RLEG3_RS03400 and RLEG3_RS03420 and RLEG3_RS18700 and RLEG3_RS09430 and RLEG3_RS09425

40. D-ribose transport out via ABC system (rxn05644_c0), EC 3.A.1.2.-
   H2O [cytosol] + ATP [cytosol] + D-Ribose [cytosol] => ADP [cytosol] + Phosphate [cytosol] + H+ [cytosol] + D-Ribose [extracellular space]
   Genes: RLEG3_RS23635 and RLEG3_RS25590 and RLEG3_RS24175 and RLEG3_RS23640 and RLEG3_RS21085 and RLEG3_RS01295 and RLEG3_RS26215 and RLEG3_RS11495 and RLEG3_RS24170 and RLEG3_RS23630 and RLEG3_RS31415 and RLEG3_RS21080 and RLEG3_RS31315 and RLEG3_RS02825 and RLEG3_RS17040 and RLEG3_RS31410 and RLEG3_RS31615 and RLEG3_RS11505 and RLEG3_RS19125 and RLEG3_RS24185 and RLEG3_RS01290 and RLEG3_RS25595

41. Gly-Leu ABC transporters (rxn12849_c0), EC 3.A.1.5.-
   H2O [cytosol] + ATP [cytosol] + Gly-Leu [extracellular space] => ADP [cytosol] + Phosphate [cytosol] + H+ [cytosol] + Gly-Leu [cytosol]
   Genes: (RLEG3_RS32285 and RLEG3_RS28785 and RLEG3_RS15515 and RLEG3_RS30705 and RLEG3_RS23600 and RLEG3_RS32765 and RLEG3_RS28705) or (RLEG3_RS32775 and RLEG3_RS15505 and RLEG3_RS22570) or (RLEG3_RS23905 and RLEG3_RS20065 and RLEG3_RS32770 and RLEG3_RS15510 and RLEG3_RS29250 and RLEG3_RS23860 and RLEG3_RS32290 and RLEG3_RS30710 and RLEG3_RS23595 and RLEG3_RS28210 and RLEG3_RS27115 and RLEG3_RS25650 and RLEG3_RS16825) or (RLEG3_RS32305 and RLEG3_RS27345 and RLEG3_RS21070 and RLEG3_RS23580 and RLEG3_RS09540 and RLEG3_RS22780 and RLEG3_RS25665 and RLEG3_RS01995 and RLEG3_RS27155 and RLEG3_RS27125 and RLEG3_RS31880) or (RLEG3_RS15495 and RLEG3_RS32785 and RLEG3_RS28800 and RLEG3_RS29265)

42. Biotin ABC transporter (rxn05223_c0)
   H2O [cytosol] + ATP [cytosol] + BIOT [extracellular space] => ADP [cytosol] + Phosphate [cytosol] + H+ [cytosol] + BIOT [cytosol]
   Genes: RLEG3_RS03300

43. ABC-type manganese permease complex (rxn05149_c0), EC 3.6.3.35, 3.A.1.15.-, 7.2.2.c
   H2O [cytosol] + ATP [cytosol] + Mn2+ [extracellular space] => ADP [cytosol] + Phosphate [cytosol] + Mn2+ [cytosol] + H+ [cytosol]
   Genes: RLEG3_RS17640 and RLEG3_RS17630 and RLEG3_RS17645 and RLEG3_RS17635

44. O2 transport via diffusion (rxn05468_c0)
   O2 [extracellular space] <=> O2 [cytosol]

45. Dipeptide transport via ABC system (gly-glu) (rxn05534_c0)
   H2O [cytosol] + ATP [cytosol] + gly-glu-L [extracellular space] => ADP [cytosol] + Phosphate [cytosol] + H+ [cytosol] + gly-glu-L [cytosol]
   Genes: (RLEG3_RS32285 and RLEG3_RS28785 and RLEG3_RS15515 and RLEG3_RS30705 and RLEG3_RS23600 and RLEG3_RS32765 and RLEG3_RS28705) or (RLEG3_RS32775 and RLEG3_RS15505 and RLEG3_RS22570) or (RLEG3_RS23905 and RLEG3_RS20065 and RLEG3_RS32770 and RLEG3_RS15510 and RLEG3_RS29250 and RLEG3_RS23860 and RLEG3_RS32290 and RLEG3_RS30710 and RLEG3_RS23595 and RLEG3_RS28210 and RLEG3_RS27115 and RLEG3_RS25650 and RLEG3_RS16825) or (RLEG3_RS32305 and RLEG3_RS27345 and RLEG3_RS21070 and RLEG3_RS23580 and RLEG3_RS09540 and RLEG3_RS22780 and RLEG3_RS25665 and RLEG3_RS01995 and RLEG3_RS27155 and RLEG3_RS27125 and RLEG3_RS31880) or (RLEG3_RS15495 and RLEG3_RS32785 and RLEG3_RS28800 and RLEG3_RS29265)

46. oligopeptide-transporting ATPase (rxn05540_c0), EC 3.6.3.23, 3.A.1.5.-
   H2O [cytosol] + ATP [cytosol] + Ala-Gln [extracellular space] => ADP [cytosol] + Phosphate [cytosol] + H+ [cytosol] + Ala-Gln [cytosol]
   Genes: (RLEG3_RS32285 and RLEG3_RS28785 and RLEG3_RS15515 and RLEG3_RS30705 and RLEG3_RS23600 and RLEG3_RS32765 and RLEG3_RS28705) or (RLEG3_RS32775 and RLEG3_RS15505 and RLEG3_RS22570) or (RLEG3_RS23905 and RLEG3_RS20065 and RLEG3_RS32770 and RLEG3_RS15510 and RLEG3_RS23860 and RLEG3_RS29250 and RLEG3_RS32290 and RLEG3_RS30710 and RLEG3_RS23595 and RLEG3_RS28210 and RLEG3_RS27115 and RLEG3_RS25650 and RLEG3_RS16825) or (RLEG3_RS32305 and RLEG3_RS27345 and RLEG3_RS21070 and RLEG3_RS23580 and RLEG3_RS09540 and RLEG3_RS22780 and RLEG3_RS25665 and RLEG3_RS01995 and RLEG3_RS27155 and RLEG3_RS27125 and RLEG3_RS31880) or (RLEG3_RS15495 and RLEG3_RS32785 and RLEG3_RS28800 and RLEG3_RS29265)

47. Dipeptide transport via ABC system (met-ala) (rxn05536_c0), EC 3.A.1.5.-
   H2O [cytosol] + ATP [cytosol] + met-L-ala-L [extracellular space] => ADP [cytosol] + Phosphate [cytosol] + H+ [cytosol] + met-L-ala-L [cytosol]
   Genes: (RLEG3_RS32285 and RLEG3_RS28785 and RLEG3_RS15515 and RLEG3_RS30705 and RLEG3_RS23600 and RLEG3_RS32765 and RLEG3_RS28705) or (RLEG3_RS32775 and RLEG3_RS15505 and RLEG3_RS22570) or (RLEG3_RS23905 and RLEG3_RS20065 and RLEG3_RS32770 and RLEG3_RS15510 and RLEG3_RS23860 and RLEG3_RS29250 and RLEG3_RS32290 and RLEG3_RS30710 and RLEG3_RS23595 and RLEG3_RS28210 and RLEG3_RS27115 and RLEG3_RS25650 and RLEG3_RS16825) or (RLEG3_RS32305 and RLEG3_RS27345 and RLEG3_RS21070 and RLEG3_RS23580 and RLEG3_RS09540 and RLEG3_RS22780 and RLEG3_RS25665 and RLEG3_RS01995 and RLEG3_RS27155 and RLEG3_RS27125 and RLEG3_RS31880) or (RLEG3_RS15495 and RLEG3_RS32785 and RLEG3_RS28800 and RLEG3_RS29265)

48. Dipeptide transport via ABC system (gly-asn) (rxn05546_c0), EC 3.A.1.5.-
   H2O [cytosol] + ATP [cytosol] + gly-asn-L [extracellular space] => ADP [cytosol] + Phosphate [cytosol] + H+ [cytosol] + gly-asn-L [cytosol]
   Genes: (RLEG3_RS32285 and RLEG3_RS28785 and RLEG3_RS15515 and RLEG3_RS30705 and RLEG3_RS23600 and RLEG3_RS32765 and RLEG3_RS28705) or (RLEG3_RS32775 and RLEG3_RS15505 and RLEG3_RS22570) or (RLEG3_RS23905 and RLEG3_RS20065 and RLEG3_RS32770 and RLEG3_RS15510 and RLEG3_RS29250 and RLEG3_RS23860 and RLEG3_RS32290 and RLEG3_RS30710 and RLEG3_RS23595 and RLEG3_RS28210 and RLEG3_RS27115 and RLEG3_RS25650 and RLEG3_RS16825) or (RLEG3_RS32305 and RLEG3_RS27345 and RLEG3_RS21070 and RLEG3_RS23580 and RLEG3_RS09540 and RLEG3_RS22780 and RLEG3_RS25665 and RLEG3_RS01995 and RLEG3_RS27155 and RLEG3_RS27125 and RLEG3_RS31880) or (RLEG3_RS15495 and RLEG3_RS32785 and RLEG3_RS28800 and RLEG3_RS29265)

49. oligopeptide-transporting ATPase (rxn05543_c0), EC 3.6.3.23, 3.A.1.5.-
   H2O [cytosol] + ATP [cytosol] + Ala-His [extracellular space] => ADP [cytosol] + Phosphate [cytosol] + H+ [cytosol] + Ala-His [cytosol]
   Genes: (RLEG3_RS28785 and RLEG3_RS32285 and RLEG3_RS15515 and RLEG3_RS30705 and RLEG3_RS23600 and RLEG3_RS32765 and RLEG3_RS28705) or (RLEG3_RS32775 and RLEG3_RS15505 and RLEG3_RS22570) or (RLEG3_RS23905 and RLEG3_RS20065 and RLEG3_RS32770 and RLEG3_RS15510 and RLEG3_RS23860 and RLEG3_RS29250 and RLEG3_RS32290 and RLEG3_RS30710 and RLEG3_RS23595 and RLEG3_RS28210 and RLEG3_RS27115 and RLEG3_RS25650 and RLEG3_RS16825) or (RLEG3_RS32305 and RLEG3_RS27345 and RLEG3_RS21070 and RLEG3_RS23580 and RLEG3_RS09540 and RLEG3_RS22780 and RLEG3_RS25665 and RLEG3_RS01995 and RLEG3_RS27155 and RLEG3_RS27125 and RLEG3_RS31880) or (RLEG3_RS15495 and RLEG3_RS32785 and RLEG3_RS28800 and RLEG3_RS29265)

50. Maltose permease MAL31 (rxn05605_c0), EC 2.A.56.-.-
   H+ [extracellular space] + L-Malate [extracellular space] <=> H+ [cytosol] + L-Malate [cytosol]
   Genes: RLEG3_RS14905

51. CO2 transporter via diffusion (rxn05467_c0)
   CO2 [extracellular space] <=> CO2 [cytosol]

52. transport of 4-hydroxybenzyl alcohol [extraorganism-cytosol](passive) (rxn12376_c0)
   4-Hydroxy-benzylalcohol [cytosol] => 4-Hydroxy-benzylalcohol [extracellular space]

53. Copper transport via ABC system (rxn10481_c0)
   H2O [cytosol] + ATP [cytosol] + Cu2+ [extracellular space] => ADP [cytosol] + Phosphate [cytosol] + Cu2+ [cytosol] + H+ [cytosol]
   Genes: RLEG3_RS19280 and RLEG3_RS28050

54. Copper-transporting ATPase (rxn05528_c0), EC 3.6.3.-, 3.6.3.4, 3.A.3.-.-
   H2O [cytosol] + ATP [cytosol] + Cu2+ [cytosol] => ADP [cytosol] + Phosphate [cytosol] + Cu2+ [extracellular space] + H+ [cytosol]
   Genes: RLEG3_RS19280 and RLEG3_RS28050

55. Mg2+-importing ATPase (rxn10571_c0), EC 3.6.3.2, 7.2.2.m
   H2O [cytosol] + ATP [cytosol] + Mg [extracellular space] => ADP [cytosol] + Phosphate [cytosol] + H+ [cytosol] + Mg [cytosol]

56. magnesium transport in/out via permease (no H+) (rxn05616_c0), EC 1.A.35.-.-
   Mg [cytosol] <=> Mg [extracellular space]
   Genes: RLEG3_RS09865 and RLEG3_RS25320 and RLEG3_RS03130 and RLEG3_RS02900